A KEGG organism pathway
Organism: Legionella pneumophila subsp. pneumophila Thunder Bay (Prokaryotes > Bacteria > other Gammaproteobacteria > Legionella)
Genes are placed on KEGG's reference pathway by orthology. The organism may not use every step.

## Interactions and regulation (reference wiring, genes placed by orthology)
  The complex of fliN + fliM + fliG acts indirectly on the complex of motC/motA + motB/motB1.

## Genes
  fliG (LP6_1736): flagellar motor switch protein FliG [K02410]
  fliM (LP6_1769): flagellar motor switch protein FliM [K02416]
  fliN (LP6_1768): flagellar motor switch protein FliN/FliY [K02417]
  motC (LP6_1758): flagellar motor protein [K02556]
  motA (LP6_2345): flagellar motor protein MotA [K02556]
  motB (LP6_1757): flagellar motor protein MotD [K02557]
  motB1 (LP6_2346): flagellar motor protein MotB [K02557]

This pathway is Bacterial chemotaxis - Legionella pneumophila subsp. pneumophila Thunder Bay.
KEGG pathway lpm02030
Class: Cellular Processes > Cell motility

Chemotaxis is the process by which cells sense chemical gradients in their environment and then move towards more favorable conditions. In chemotaxis, events at the receptors control autophosphorylation of the CheA histidine kinase, and the phosphohistidine is the substrate for the response regulator CheY, which catalyzes the transfer of the phosphoryl group to a conserved aspartate. The resulting CheY-P can interact with the switch mechanism in the motor. This interaction causes a change in behavior, such as in direction or speed of rotation of flagella.
